Exchange and demand reactions in [Clostridium] sp. CAG:557 (metagenomic species pangenome msp_1011)
Subsystem of Gut microbiome atlas model msp_1011, a genome-scale metabolic model of [Clostridium] sp. CAG:557 (metagenomic species pangenome msp_1011). It holds 109 reactions.

Boundary reactions, boundary, both ways: Cl-; Cu2+; Mg; Ca2+; H2O; Fe2+; fe3; L-Alanine; L-Arginine; L-Asparagine; L-Aspartate; L-Cysteine; L-Glutamate; L-Glutamine; L-Histidine; L-Isoleucine; L-Leucine; L-Lysine; L-Methionine; L-Phenylalanine; L-Threonine; L-Tryptophan; L-Tyrosine; L-Valine; Glycine; L-Proline; Mn2+; Co2+; Folate; H+; Zn2+; L-Serine.
Boundary reactions, boundary, closed by default: Sulfate; NH3; O2; H2S; Amylotriose; BIOT; Cytidine; Cytosine; D-Alanine; Deoxyguanosine; Deoxyinosine; Deoxyuridine; Glycerol; GSH; Guanine; Homocysteine; Ornithine; PPi; XAN; 5'-Deoxyadenosine; Cys-Gly; Glycolaldehyde; Maltohexaose; N-Acetyl-D-glucosamine; PM; Putrescine; Spermidine; Thiamin; Oxidized glutathione; Adenine; Nicotinamide; D-Glutamate; Siroheme; Menaquinone 7; 2-Demethylmenaquinone 8; Menaquinone 8; Ubiquinone-8; ABEE; Nicotinamide ribonucleotide; L-Fucose; Linolenate; Amylose; Linoleate; H2O2; Sulfite.
Boundary reactions, boundary, leaves the system: Biomass; D-Lactate; Formate; L-Lactate; Propionate; CO2; Acetate; Succinate; Acetaldehyde; Acetoacetate; Fumarate; Isovaleric acid.
Boundary reactions, boundary, enters the system: Phosphate; D-Glucose; Adenosine; AMP; Deoxyadenosine; Deoxycytidine; D-Ribose; Heme; HYXN; Inosine; Maltose; Niacin; Pyridoxal; Riboflavin; Thymidine; Uracil; Uridine; PAN; D-Fructose; Starch.